Pathway: Porphyrin metabolism - Streptococcus pneumoniae Hungary19A 6 (serotype 19A)
KEGG pathway spv00860
Organism: Streptococcus pneumoniae Hungary19A 6 (serotype 19A) (Prokaryotes > Bacteria > Bacilli > Streptococcus)
Projected from a reference pathway through KEGG orthologs, so not all of it need apply to this organism.
Class: Metabolism > Metabolism of cofactors and vitamins

Reactions:
Protoporphyrin => Heme. Protoporphyrin + Fe2+ <=> Heme + 2 H+ (R00310, EC 4.98.1.1). Catalysed by protoporphyrin/coproporphyrin ferrochelatase: hemH (SPH_1111).
Coproporphyrin III => Fe-coproporphyrin III. Fe-coproporphyrin III + 2 H+ <=> Coproporphyrin III + Fe2+ (R11329, EC 4.99.1.9). Catalysed by protoporphyrin/coproporphyrin ferrochelatase: hemH.
